Exchange and demand reactions in Mycobacterium sp. KMS
Subsystem of KBase model GCF_000015405.1, a genome-scale metabolic model of Mycobacterium sp. KMS. It holds 103 reactions.

Boundary reactions, extracellular space, leaves the system: Gly-Gln; ARSENOBETAINE; Amylotriose; BET; Gly-Cys; GABA; Cytosine; D-Mannitol; L-methionine R-oxide; Sulfoacetate; hexanesulfonate; Gly-Met; Taurine; Spermidine; Maltohexaose; L-Cysteate; gly-asp-L; N-Acetyl-D-glucosamine; L-Alanine; Gly-Phe; Ornithine; Glycerol-3-phosphate; Isethionate; Thiamin; D-Methionine; Sorbitol; Hg2+; Sucrose; Maltose; Nitrite; MOPS; Ala-His; Uracil; Ursin; Cys-Gly; H2S2O3; L-Glutamine; Ala-Gln; L-Valine; Cd2+; BIOT; L-alanylglycine; Ala-Leu; L-Methionine S-oxide; GLUM; Pb; L-Methionine; Allantoin; Arsenate; CO2; L-Arginine; Gly-Tyr; ala-L-asp-L; Gly-Leu; methanesulfonate; ala-L-glu-L; L-Lysine; Nitrate; Ferrichrome; gly-glu-L; met-L-ala-L; Aminoethanol; L-Leucine; 4-Hydroxy-benzylalcohol; Arsenite; gly-pro-L; PPi; Putrescine; TRHL; L-Proline; ethanesulfonate; Salicin; L-Isoleucine; Dulcose; D-Mannose; HYXN; butanesulfonate; Formate; ala-L-Thr-L; Fe(III)dicitrate; gly-asn-L; Citrate; D-Fructose.

Boundary reactions, extracellular space, both ways: Ca2+; O2; H+; Sulfate; Cl-; Mn2+; fe3; K+; Co2+; Phosphate; Cu2+; Zn2+; Mg; D-Glucose; NH3; Na+; H2O.

Boundary reactions, cytosol, leaves the system: Biomass; glycogen(n-1); S-Adenosyl-4-methylthio-2-oxobutanoate.